YL58 (AGStecher/OMM12-Resource): 4-aminophenol degradation
Organism: Blautia producta
3 reactions and 1 gene.

1. 3-oxoadipate:NAD+ oxidoreductase, EC 1.3.1.32
   H+ + NADH + Maleylacetate -> NAD + 3-Oxoadipate  (cytosol)
   Genes: QQQ94016_1

2. 3-oxoadipate:NADP+ oxidoreductase, EC 1.3.1.32
   H+ + NADPH + Maleylacetate -> NADP + 3-Oxoadipate  (cytosol)
   Genes: QQQ94016_1

3. maleylacetate reductase, EC 1.3.1.32
   H+ + NADH + 5-Methylmaleylacetate -> NAD + 2-Methyl-3-oxoadipate  (cytosol)
   Genes: QQQ94016_1